Exchange and demand reactions in Saccharomyces cerevisiae S288C
Subsystem of model_3HP (SysBioChalmers/workshops), a genome-scale metabolic model of Saccharomyces cerevisiae S288C. It holds 247 reactions.

Boundary reactions, extracellular, leaves the system: (1->3)-beta-D-glucan; (R)-carnitine; (R)-lactate; (R)-mevalonate; (R)-pantothenate; (R,R)-2,3-butanediol; (S)-3-methyl-2-oxopentanoate; (S)-lactate; (S)-malate; 1-(sn-glycero-3-phospho)-1D-myo-inositol; 1-acylglycerophosphocholine; 2'-deoxyadenosine; 2'-deoxyguanosine; 2'-deoxyinosine; 2'-deoxyuridine; 2-isopropylmalate; 2-methylbutanal; 2-methylbutanol; 2-methylbutyl acetate; 2-oxoglutarate; 2-phenylethanol; 3-methylbutanal; 4-aminobenzoate; 5-aminolevulinate; 5-formyltetrahydrofolic acid; 7,8-diaminononanoate; 8-amino-7-oxononanoate; 9H-xanthine; acetaldehyde; acetate; adenine; adenosine 3',5'-bismonophosphate; adenosine; allantoate; allantoin; trehalose; alpha-D-glucosamine 6-phosphate; biotin; carbon dioxide; choline; citrate; cytidine; cytosine; D-arabinose; D-fructose; D-galactose; D-galacturonate; D-glucitol; D-mannose; D-ribose; D-xylose; decanoate; deoxycytidine; dTTP; episterol; ergosterol; ethanol; ethanolamine; ethyl acetate; fecosterol; FMN; folate; formate; fumarate; gamma-aminobutyrate; glutathione disulfide; glutathione; glycerol; L-glycine; glycolaldehyde; glyoxylate; guanine; guanosine; hexadecanal; hypoxanthine; indol-3-ylacetaldehyde; inosine; isoamyl acetate; isoamylol; isobutanol; isobutyl acetate; isobutyraldehyde; L-alanine; L-arabinitol; L-arabinose; L-arginine; L-asparagine; L-aspartate; L-cysteine; L-glucitol; L-glutamate; L-glutamine; L-histidine; L-homoserine; L-isoleucine; L-leucine; L-lysine; L-methionine; L-phenylalanine; L-proline; L-serine; L-sorbose; L-threonine; L-tryptophan; L-tyrosine; L-valine; lanosterol; laurate; maltose; myo-inositol; N,N'-diformyldityrosine; nicotinate; NMN; octanoate; ornithine; oxaloacetate; palmitate; palmitoleate; pectin; phenethyl acetate; phenylacetaldehyde; putrescine; pyridoxine; pyruvate; riboflavin; S-adenosyl-L-methionine; S-methyl-L-methionine; sn-glycero-3-phosphocholine; spermidine; spermine; stearate; succinate; sucrose; sulphite; taurine; TDP; thiamine; TMP; thymidine; tryptophol; uracil; urea; uridine; xanthosine; xylitol; zymosterol; 14-demethyllanosterol; ergosta-5,7,22,24(28)-tetraen-3beta-ol; butyrate; hexanoate.
Boundary reactions, extracellular, leaves the system: oleate; myristate; raffinose; melibiose; cysteamine; methanol; Ala-Gly; 3-oxalomalate(3-); 6-O-alpha-D-glucopyranosyl-D-fructofuranose; 5-dehydro-D-gluconate; D-tagatose; turanose; D-glucose 6-phosphate; alpha-maltotriose; D-glucose 1-phosphate; methyl alpha-D-glucopyranoside; D-Glucosamine; glycerone; Ala-Gln; Ala-Leu; Gly-Gln; Ala-His; Gly-Asn; Ala-Glu; Gly-Met; Ala-Asp; Gly-Glu; Ala-Thr; Met-Ala; L-citrulline; 2-aminobutanoate; choline phosphate; glycerol 1-phosphate; 2-phospho-D-glyceric acid; GMP; 3-phospho-serine; O-phosphonatooxy-D-serine(2-); diphosphate; triphosphate; phosphoenolpyruvate; N(omega)-phospho-L-arginine; carbamoyl phosphate; O-phosphoethanolamine; cysteamine S-phosphate; guanosine 2'-monophosphate; glycerol 2-phosphate(2-); 3'-GMP; 2-phosphoglycolate; 6-phospho-D-gluconate; D-mannose 6-phosphate; 2',3'-cyclic GMP; O(4)-phospho-L-tyrosine; O-phospho-L-threonine; 3-phosphonato-D-glycerate(3-); adenosine 2'-phosphate; 3'-AMP; 2',3'-cyclic AMP; D-mannose 1-phosphate; AMP; N(alpha)-acetyl-L-methionine; L-Methionine S-oxide; 3-sulfino-L-alanine; N-acetyl-L-cysteine; L-cysteate; 2-hydroxyethane-1-sulfonate; acetoacetate; N-acetyl-L-glutamate; UMP; CMP; thymidine 5'-monophosphate; thymidine 3'-monophosphate; cytidine 2'-phosphate; uridine 2'-phosphate; 3'-UMP; 2',3'-cyclic CMP; 2',3'-cyclic UMP; 3-hydroxypropionic acid.
Boundary reactions, extracellular, both ways: ammonium; D-glucose; H+; iron(2+); oxygen; phosphate; potassium; sodium; sulphate; H2O; chloride; Cu2(+); Mn(2+); Zn(2+); Mg(2+); Ca(2+).
Boundary reactions, extracellular, closed by default: bicarbonate.
Boundary reactions, cytoplasm, leaves the system: biomass.
Boundary reactions, cytoplasm, closed by default: lipid backbone; lipid chain.